One subsystem of 334413.6 (emmamglass/PATHGENN), a genome-scale metabolic model of Finegoldia magna ATCC 29328: 7 reactions and 5 genes.
The model file names no subsystems; reactions are grouped by the subsystem or pathway that their identifiers have in BiGG, VMH, KEGG or MetaCyc, so a group may be only a fragment of its pathway.
Identifiers like fma:FMG_1264 are KEGG genes, often of other species, which seem to stand in for this genome's matching genes.

1. O-Phospho-4-hydroxy-L-threonine phospho-lyase (adding water), EC 4.2.3.1
   4-(Phosphonooxy)-threonine + H2O -> 4-Hydroxy-L-threonine + Phosphate  (cytosol)
   Genes: fma:FMG_1264 or fma:FMG_0320

2. NAD-dependent threonine 4-phosphate dehydrogenase, EC 1.1.1.262
   NAD + 4-(Phosphonooxy)-threonine <-> 2-Amino-3-oxo-4-phosphonooxybutyrate + NADH + H+  (cytosol)
   Genes: rhj:HZY79_12550

3. rxn05116
   H+ + 2-Amino-3-oxo-4-phosphonooxybutyrate -> 3-Amino-2-oxopropyl phosphate + CO2  (cytosol)
   Genes: rhj:HZY79_12550

4. Rxnbwi-11.D, EC 2.7.1.35
   Pyridoxal + ATP <-> ADP + Pyridoxal phosphate + H+  (cytosol)
   Genes: fma:FMG_0422

5. R07456
   Pyridoxal phosphate + L-Glutamate -> D-Ribulose5-phosphate + L-Glutamine + Glyceraldehyde3-phosphate  (cytosol)
   Genes: fma:FMG_1460

6. 2.7.1.35 (Plastidal), EC 2.7.1.-
   Pyridoxol + ATP <-> Pyridoxine phosphate + ADP + H+  (cytosol)
   Genes: fma:FMG_0422

7. 2.7.1.35 (Plastidal)
   PM + ATP <-> ADP + H+ + Pyridoxamine phosphate  (cytosol)
   Genes: fma:FMG_0422

Genes: fma:FMG_1264, fma:FMG_0320, fma:FMG_1460, rhj:HZY79_12550, fma:FMG_0422

Subsystem: Vitamin B6 metabolism